One subsystem of GCA_013009555.1 (dienerlab/2026_strain_course), a genome-scale metabolic model of an organism or community that the file does not name: 28 reactions and 8 genes.

1. (S)-malate:NAD+ oxidoreductase, EC 1.1.1.37
   NAD + L-Malate <=> H+ + NADH + Oxaloacetate  (cytosol)
   Genes: CP046176_1_3502

2. acetyl-CoA:oxaloacetate C-acetyltransferase (thioester-hydrolysing), EC 2.3.3.3, 2.3.3.16, 2.3.3.1
   H2O + Acetyl-CoA + Oxaloacetate => H+ + CoA + Citrate  (cytosol)

3. citrate hydroxymutase, EC 4.2.1.3
   Citrate <=> Isocitrate  (cytosol)
   Genes: CP046176_1_693

4. Isocitrate:NADP+ oxidoreductase (decarboxylating), EC 1.1.1.42
   NADP + Isocitrate => CO2 + NADPH + 2-Oxoglutarate  (cytosol)
   Genes: CP046176_1_694

5. 2-oxoglutarate synthase, EC 1.2.7.3
   CO2 + H+ + Succinyl-CoA + 2 Reducedferredoxin <=> 2-Oxoglutarate + CoA + 2 Oxidizedferredoxin  (cytosol)
   Genes: CP046176_1_4284 and CP046176_1_4285

6. Isocitrate:NADP+ oxidoreductase (decarboxylating), EC 1.1.1.42
   NADP + Isocitrate <=> H+ + NADPH + Oxalosuccinate  (cytosol)
   Genes: CP046176_1_694

7. oxalosuccinate carboxy-lyase (2-oxoglutarate-forming), EC 1.1.1.42
   H+ + Oxalosuccinate => CO2 + 2-Oxoglutarate  (cytosol)
   Genes: CP046176_1_694

8. Isocitrate:NADP+ oxidoreductase, EC 1.1.1.42
   NADP + D-threo-Isocitric acid <=> H+ + NADPH + Oxalosuccinate  (cytosol)
   Genes: CP046176_1_694

9. Isocitrate:NADP+ oxidoreductase, EC 1.1.1.42
   NADP + D-erythro-Isocitric acid <=> H+ + NADPH + Oxalosuccinate  (cytosol)
   Genes: CP046176_1_694

10. isocitrate hydro-lyase (cis-aconitate-forming), EC 4.2.1.3
   Isocitrate <=> H2O + cis-Aconitate  (cytosol)
   Genes: CP046176_1_693

11. citrate hydro-lyase (cis-aconitate-forming), EC 4.2.1.3
   Citrate <=> H2O + cis-Aconitate  (cytosol)
   Genes: CP046176_1_693

12. isocitrate hydro-lyase (cis-aconitate-forming), EC 4.2.1.3
   D-threo-Isocitric acid <=> H2O + cis-Aconitate  (cytosol)
   Genes: CP046176_1_693

13. isocitrate hydro-lyase (cis-aconitate-forming), EC 4.2.1.3
   D-erythro-Isocitric acid <=> H2O + cis-Aconitate  (cytosol)
   Genes: CP046176_1_693

14. citrate hydroxymutase, EC 4.2.1.3
   Citrate <=> D-threo-Isocitric acid  (cytosol)
   Genes: CP046176_1_693

15. Isocitrate:NADP+ oxidoreductase (decarboxylating), EC 1.1.1.42
   NADP + D-threo-Isocitric acid => CO2 + NADPH + 2-Oxoglutarate  (cytosol)
   Genes: CP046176_1_694

16. citrate hydroxymutase, EC 4.2.1.3
   Citrate <=> D-erythro-Isocitric acid  (cytosol)
   Genes: CP046176_1_693

17. Isocitrate:NADP+ oxidoreductase (decarboxylating), EC 1.1.1.42
   NADP + D-erythro-Isocitric acid => CO2 + NADPH + 2-Oxoglutarate  (cytosol)
   Genes: CP046176_1_694

18. (S)-malate hydro-lyase (fumarate-forming), EC 4.2.1.2
   L-Malate <=> H2O + Fumarate  (cytosol)
   Genes: CP046176_1_2900 or CP046176_1_585

19. fumarate reductase, EC 1.3.5.1
   Fumarate + Menaquinol 8 => Succinate + Menaquinone 8  (cytosol)
   Genes: CP046176_1_4500

20. Succinate:CoA ligase (ADP-forming), EC 6.2.1.5
   ATP + CoA + Succinate <=> Phosphate + ADP + Succinyl-CoA  (cytosol)

21. fumarate reductase complex (i.e. FRD, involved in anaerobic respiration, repressed in aerobic respiration), EC 1.3.5.1
   Succinate + Ubiquinone-8 => Fumarate + Ubiquinol-8  (cytosol)
   Genes: CP046176_1_4500

22. fumarate reductase, EC 1.3.5.1
   Fumarate + 2-Demethylmenaquinol 8 => Succinate + 2-Demethylmenaquinone 8  (cytosol)
   Genes: CP046176_1_4500

23. Succinic dehydrogenase, EC 1.3.5.1
   Succinate + Ubiquinone-6 => Fumarate + Ubiquinol-6  (cytosol)
   Genes: CP046176_1_4500

24. fumarate reductase, EC 1.3.5.1
   Fumarate + Menaquinol6 => Succinate + Menaquinone6  (cytosol)
   Genes: CP046176_1_4500

25. succinate dehydrogenase (menaquinol 7:0 proton), EC 1.3.5.1
   Fumarate [cytosol] + mql7 [extracellular space] <=> Succinate [cytosol] + Menaquinone 7 [extracellular space]
   Genes: CP046176_1_4500

26. succinate dehydrogenase (methylmenaquinol 7: 0proton), EC 1.3.5.1
   Fumarate [cytosol] + methymenaquinol 7 [extracellular space] => Succinate [cytosol] + methylmenaquinone 7 [extracellular space]
   Genes: CP046176_1_4500

27. Itaconate:CoA ligase (ADP-forming), EC 6.2.1.5
   H+ + ATP + CoA + Itaconate <=> Phosphate + ADP + Itaconyl-CoA  (cytosol)

28. 3-(3,5-Diiodo-4-hydroxyphenyl)lactate:NAD+ oxidoreductase, EC 1.1.1.37
   NAD + 3-(3,5-Diiodo-4-hydroxyphenyl)lactate <=> H+ + NADH + 3,5-Diiodo-4-hydroxyphenylpyruvate  (cytosol)
   Genes: CP046176_1_3502

Subsystem: TCA cycle V (2-oxoglutarate synthase)